# De Novo Triacylglycerol Biosynthesis TG(a-21:0/a-17:0/i-16:0) (SMP0038320, PW039224)

Organism: Homo sapiens
Category: Metabolic

## Summary
A triglyceride (TG, triacylglycerol, TAG, or triacylglyceride) is an ester derived from glycerol and three fatty acids. Triglycerides are the main constituents of body fat in humans and other animals, as well as vegetable fat. They are also present in the blood to enable the bidirectional transference of adipose fat and blood glucose from the liver, and are a major component of human skin oils. (Wikipedia) De novo biosynthesis of triglycerides is also known as the phosphatidic acid pathway, and it is mainly associated with the liver and adipose tissue. All membrane-localized enzymes are coloured dark green in the image. First, dihydroxyacetone phosphate (or glycerone phosphate) from glycolysis is used by the cytosolic enzyme glycerol-3-phosphate dehydrogenase [NAD(+)] to synthesize sn-glycerol 3-phosphate. Second, the mitochondrial outer membrane enzyme glycerol-3-phosphate acyltransferase esterifies an acyl-group to the sn-1 position of sn-glycerol 3-phosphate to form 1-acyl-sn-glycerol 3-phosphate (lysophosphatidic acid or LPA). The next three steps are localized to the endoplasmic reticulum membrane. The enzyme 1-acyl-sn-glycerol-3-phosphate acyltransferase converts LPA into phosphatidic acid (1,2-diacyl-sn-glycerol 3-phosphate) by esterifying an acyl-group to the sn-2 position of the glycerol backbone. Next, magnesium-dependent phosphatidate phosphatase catalyzes the conversion of phosphatidic acid into diacylglycerol. Last, the enzyme diacylglycerol O-acyltransferase synthesizes triacylglycerol from diacylglycerol and a fatty acyl-CoA.

## Steps
1. NADH + Dihydroxyacetone phosphate + Hydrogen Ion => NAD + Glycerol 3-phosphate; enzyme: Glycerol-3-phosphate dehydrogenase [NAD(+)], cytoplasmic (GPD1)
2. Anteisoheneicosanoyl-CoA + Glycerol 3-phosphate => Coenzyme A + LPA(a-21:0/0:0); enzyme: Glycerol-3-phosphate acyltransferase 1, mitochondrial (GPAM)
3. Anteisoheptadecanoyl-CoA + LPA(a-21:0/0:0) => Coenzyme A + PA(a-21:0/a-17:0); enzyme: 1-acyl-sn-glycerol-3-phosphate acyltransferase alpha (AGPAT1)
4. Water + PA(a-21:0/a-17:0) => DG(a-21:0/a-17:0/0:0) + Phosphate; enzyme: Phosphatidate phosphatase LPIN1 (LPIN1)
5. DG(a-21:0/a-17:0/0:0) + Isohexadecanoyl-CoA => Coenzyme A + TG(a-21:0/a-17:0/i-16:0); enzyme: Diacylglycerol O-acyltransferase 1 (DGAT1)

## Linked pathways
Glycolysis via Dihydroxyacetone phosphate

## Proteins
Glycerol-3-phosphate acyltransferase 1, mitochondrial (GPAM, Q9HCL2); Glycerol-3-phosphate dehydrogenase [NAD(+)], cytoplasmic (GPD1, P21695); 1-acyl-sn-glycerol-3-phosphate acyltransferase alpha (AGPAT1, Q99943); Diacylglycerol O-acyltransferase 1 (DGAT1, O75907); Phosphatidate phosphatase LPIN1 (LPIN1, Q14693)

## Metabolites
Anteisoheneicosanoyl-CoA; Anteisoheptadecanoyl-CoA; Coenzyme A; DG(a-21:0/a-17:0/0:0); Dihydroxyacetone phosphate; Glycerol 3-phosphate; Hydrogen Ion; Isohexadecanoyl-CoA; LPA(a-21:0/0:0); NAD; NADH; PA(a-21:0/a-17:0); Phosphate; TG(a-21:0/a-17:0/i-16:0); Water

## References
PMID 18238778, PMID 21873652, PMID 16214399, PMID 8944226, PMID 24549054, PMID 7772607, PMID 14702039, PMID 17974005